Clostridium_acetobutylicum_ATCC_824_SEED_model (MartinsMednis/ModeRator): Peptidoglycan biosynthesis
Organism: Clostridium acetobutylicum ATCC 824
5 reactions and 4 genes.
The model file names no subsystems; reactions are grouped by the subsystem or pathway that their identifiers have in BiGG, VMH, KEGG or MetaCyc, so a group may be only a fragment of its pathway.

1. Undecaprenyl-diphosphate phosphohydrolase (rxn03901), EC 3.6.1.27
   H2O + Bactoprenyl diphosphate => Phosphate + H+ + Undecaprenylphosphate  (cytosol)
   Genes: (peg.1128) or (peg.670)

2. UDPMurAc(oyl-L-Ala-D-gamma-Glu-L-Lys-D-Ala-D-Ala):undecaprenyl- (rxn03904), EC 2.7.8.13
   Undecaprenylphosphate + UDP-N-acetylmuramoyl-L-alanyl-D-glutamyl-6-carboxy-L-lysyl-D-alanyl- D-alanine <=> UMP + Undecaprenyl-diphospho-N-acetylmuramoyl-L-alanyl-D-glutamyl-meso-2-6-diaminopimeloyl-D-alanyl-D-alanine  (cytosol)
   Genes: peg.2274

3. UDPMurAc(oyl-L-Ala-D-gamma-Glu-L-Lys-D-Ala-D-Ala):undecaprenyl- (rxn03903), EC 2.7.8.13
   Undecaprenylphosphate + UDPMurAc(oyl-L-Ala-D-gamma-Glu-L-Lys-D-Ala-D-Ala) <=> UMP + MurAc(oyl-L-Ala-D-gamma-Glu-L-Lys-D-Ala-D-Ala)-diphospho- undecaprenol  (cytosol)
   Genes: peg.2274

4. UDP-N-acetylglucosamine-N-acetylmuramyl-(pentapeptide)pyrophosphoryl-undecaprenol N-acetylglucosamine transferase (rxn03933), EC 2.4.1.227
   UDP-N-acetylglucosamine + MurAc(oyl-L-Ala-D-gamma-Glu-L-Lys-D-Ala-D-Ala)-diphospho- undecaprenol <=> UDP + Undecaprenyl-diphospho-N-acetylmuramoyl-(N-acetylglucosamine)-L-alanyl-gamma-D-glutamyl-L-lysyl-D-alanyl-D-alanine  (cytosol)
   Genes: peg.2377

5. UDP-N-acetylglucosamine-N-acetylmuramyl-(pentapeptide)pyrophosphoryl-undecaprenol N-acetylglucosamine transferase (rxn03408), EC 2.4.1.227
   UDP-N-acetylglucosamine + Undecaprenyl-diphospho-N-acetylmuramoyl-L-alanyl-D-glutamyl-meso-2-6-diaminopimeloyl-D-alanyl-D-alanine <=> UDP + Undecaprenyl-diphospho-N-acetylmuramoyl--N-acetylglucosamine-L-ala-D-glu-meso-2-6-diaminopimeloyl-D-ala-D-ala  (cytosol)
   Genes: peg.2377

Genes: peg.2274, peg.2377, peg.1128, peg.670